Cardiolipin Biosynthesis CL(18:0/18:1(11Z)/20:0/20:1(13Z)) (SMP0081384, PW082400)

Organism: Arabidopsis thaliana
Category: Metabolite Pathway / Metabolic

Description:
Cardiolipin (CL) is an important component of the inner mitochondrial membrane, and it is essential for the optimal function of numerous enzymes that are involved in mitochondrial energy metabolism (Wikipedia). Cardiolipin biosynthesis occurs mainly in the mitochondria. All membrane-localized enzymes are coloured dark green in the image. First, dihydroxyacetone phosphate (or glycerone phosphate) from glycolysis is used by the chloroplastic enzyme glycerol-3-phosphate dehydrogenase [NAD(+)] to synthesize sn-glycerol 3-phosphate. Second, the mitochondrial enzyme glycerol-3-phosphate acyltransferase esterifies an acyl-group to the sn-1 position of sn-glycerol 3-phosphate to form 1-acyl-sn-glycerol 3-phosphate (lysophosphatidic acid or LPA). Third, the enzyme 1-acyl-sn-glycerol-3-phosphate acyltransferase converts LPA into phosphatidic acid (PA or 1,2-diacyl-sn-glycerol 3-phosphate) by esterifying an acyl-group to the sn-2 position of the glycerol backbone. PA is then transferred to the inner mitochondrial membrane to continue cardiolipin synthesis. Fourth, magnesium-dependent phosphatidate cytidylyltransferase catalyzes the conversion of PA into CDP-diacylglycerol. Fifth, CDP-diacylglycerol--glycerol-3-phosphate 3-phosphatidyltransferase synthesizes phosphatidylglycerophosphate (PGP). Sixth, phosphatidylglycerophosphatase and protein-tyrosine phosphatase dephosphorylates PGP to form phosphatidylglycerol (PG). Last, cardiolipin synthase catalyzes the synthesis of cardiolipin by transferring a phosphatidyl group from a second CDP-diacylglycerol to PG. It requires a divalent metal cation cofactor.

Reactions:
1. NADH + Dihydroxyacetone phosphate + Hydrogen Ion => NAD + Glycerol 3-phosphate; enzyme: Glycerol-3-phosphate dehydrogenase [NAD(+)], chloroplastic (DHAPRD)
2. Stearoyl-CoA + Glycerol 3-phosphate => Coenzyme A + LPA(18:0/0:0); enzyme: glycerol-3-phosphate acyltransferase 1 (GPAT1)
3. LPA(18:0/0:0) + cis-Vaccenoyl-CoA => Coenzyme A + PA(18:0/18:1(11Z)); enzyme: 1-acyl-sn-glycerol-3-phosphate acyltransferase 3 (LPAT3)
4. Transport: PA(18:0/18:1(11Z)) [Mitochondrial Outer Membrane] => PA(18:0/18:1(11Z)) [Mitochondrial Inner Membrane]
5. Cytidine triphosphate + PA(18:0/18:1(11Z)) => CDP-DG(18:0/18:1(11Z)) + Pyrophosphate; enzyme: Phosphatidate cytidylyltransferase 1 (CDS1); EC 2.7.7.41
6. CDP-DG(18:0/18:1(11Z)) + Glycerol 3-phosphate => Cytidine monophosphate + PGP(18:0/18:1(11Z)); enzyme: CDP-diacylglycerol--glycerol-3-phosphate 3-phosphatidyltransferase 1, chloroplastic (PGP1); EC 2.7.8.5
7. Water + PGP(18:0/18:1(11Z)) => PG(18:0/18:1(11Z)) + Phosphate; enzyme: Putative dual specificity protein phosphatase DSP8 (AT2G35680)
8. PG(18:0/18:1(11Z)) + CDP-DG(20:0/20:1(13Z)) => Cytidine monophosphate + CL(18:0/18:1(11Z)/20:0/20:1(13Z)); enzyme: Cardiolipin synthase (CMP-forming), mitochondrial (CLS)

Linked pathways:
Glycolysis via Dihydroxyacetone phosphate

Proteins:
Cardiolipin synthase (CMP-forming), mitochondrial (CLS, Q93YW7); Phosphatidate cytidylyltransferase 1 (CDS1, O04928); 1-acyl-sn-glycerol-3-phosphate acyltransferase 3 (LPAT3, Q9SYC8); Putative dual specificity protein phosphatase DSP8 (AT2G35680, Q9ZQP1); glycerol-3-phosphate acyltransferase 1 (GPAT1, Q9SHJ5); CDP-diacylglycerol--glycerol-3-phosphate 3-phosphatidyltransferase 1, chloroplastic (PGP1, O80952); Glycerol-3-phosphate dehydrogenase [NAD(+)] 1, chloroplastic (DHAPRD, Q9SCX9)

Metabolites:
CDP-DG(18:0/18:1(11Z)); CDP-DG(20:0/20:1(13Z)); CL(18:0/18:1(11Z)/20:0/20:1(13Z)); Coenzyme A; Cytidine monophosphate; Cytidine triphosphate; Dihydroxyacetone phosphate; Glycerol 3-phosphate; Hydrogen Ion; LPA(18:0/0:0); NAD; NADH; PA(18:0/18:1(11Z)); PG(18:0/18:1(11Z)); PGP(18:0/18:1(11Z)); Phosphate; Pyrophosphate; Stearoyl-CoA; Water; cis-Vaccenoyl-CoA

References:
PMID 22409430, PMID 22303259, PMID 9628582, PMID 27862469, PMID 14593172, PMID 12897259, PMID 11130712, PMID 14993207, PMID 9085581, PMID 12068104, PMID 10617197